streptorubin B biosynthesis in an organism or community that the file does not name
Subsystem of VYCS01-draft (chinnyy/Gapseq_sponge_MAGs), a genome-scale metabolic model of an organism or community that the file does not name. It holds 12 reactions and 2 genes.

1. (3R)-3-Hydroxypalmitoyl-[acyl-carrier-protein]:NADP+ oxidoreductase, EC 1.1.1.100
   NADP + R-3-hydroxypalmitoyl-acyl-carrierprotein- <=> H+ + NADPH + 3-oxohexadecanoyl-acp  (cytosol)
   Genes: contig_1_427449_426697 or contig_1_343996_343565
   KEGG R04543; MetaNetX MNXR94946

2. (3R)-3-Hydroxyhexanoyl-[acyl-carrier-protein]:NADP+ oxidoreductase, EC 1.1.1.100
   NADP + D-3-Hydroxyhexanoyl-[acp] <=> H+ + NADPH + 3-Oxohexanoyl-[acp]  (cytosol)
   Genes: contig_1_427449_426697 or contig_1_343996_343565
   KEGG R04953; MetaNetX MNXR94952

3. (3R)-3-Hydroxydecanoyl-[acyl-carrier-protein]:NADP+ oxidoreductase, EC 1.1.1.100
   H+ + NADPH + 3-oxodecanoyl-acp => NADP + (R)-3-Hydroxydecanoyl-[acyl-carrier protein]  (cytosol)
   Genes: contig_1_427449_426697 or contig_1_343996_343565
   KEGG R04534; MetaNetX MNXR94941

4. (3R)-3-Hydroxybutanoyl-[acyl-carrier protein]:NADP+ oxidoreductase, EC 1.1.1.100
   NADP + (R)-3-Hydroxybutanoyl-[acyl-carrier protein] <=> H+ + NADPH + Acetoacetyl-ACP  (cytosol)
   Genes: contig_1_427449_426697 or contig_1_343996_343565
   KEGG R04533; MetaNetX MNXR94951

5. (3R)-3-Hydroxydodecanoyl-[acyl-carrier-protein]:NADP+ oxidoreductase, EC 1.1.1.100
   NADP + D-3-Hydroxydodecanoyl-[acp] <=> H+ + NADPH + 3-oxododecanoyl-acp  (cytosol)
   Genes: contig_1_427449_426697 or contig_1_343996_343565
   KEGG R04964; MetaNetX MNXR94942

6. (3R)-3-Hydroxyoctanoyl-[acyl-carrier-protein]:NADP+ oxidoreductase, EC 1.1.1.100
   NADP + (R)-3-Hydroxyoctanoyl-[acyl-carrier protein] <=> H+ + NADPH + 3-oxooctanoyl-acp  (cytosol)
   Genes: contig_1_427449_426697 or contig_1_343996_343565
   KEGG R04536; MetaNetX MNXR94953

7. (3R)-3-Hydroxytetradecanoyl-[acyl-carrier-protein]:NADP+ oxidoreductase, EC 1.1.1.100
   NADP + HMA <=> H+ + NADPH + 3-oxotetradecanoyl-acp  (cytosol)
   Genes: contig_1_427449_426697 or contig_1_343996_343565
   KEGG R04566; MetaNetX MNXR94944

8. 3-oxoacyl-[acyl-carrier-protein] reductase (n-C12:1), EC 1.1.1.100
   H+ + NADPH + 3-oxo-cis-dodec-5-enoyl-[acyl-carrier protein] <=> NADP + (R)-3-hydroxy-cis-dodec-5-enoyl-[acyl-carrier protein]  (cytosol)
   Genes: contig_1_427449_426697 or contig_1_343996_343565

9. 3-oxoacyl-[acyl-carrier-protein] reductase (n-C14:1), EC 1.1.1.100
   H+ + NADPH + 3-oxo-cis-myristol-7-eoyl-[acyl-carrier protein] <=> NADP + (R)-3-hydroxy-cis-myristol-7-eoyl-[acyl-carrier protein]  (cytosol)
   Genes: contig_1_427449_426697 or contig_1_343996_343565

10. 3-oxoacyl-[acyl-carrier-protein] reductase (n-C16:1), EC 1.1.1.100
   H+ + NADPH + 3-oxo-cis-palm-9-eoyl-[acyl-carrier protein] <=> NADP + (R)-3-hydroxy-cis-palm-9-eoyl-[acyl-carrier protein]  (cytosol)
   Genes: contig_1_427449_426697 or contig_1_343996_343565

11. 3-oxoacyl-[acyl-carrier-protein] reductase (n-C18:0), EC 1.1.1.100
   H+ + NADPH + 3-Oxooctadecanoyl-[acyl-carrier protein] <=> NADP + R-3-Hydroxyoctadecanoyl-acyl-carrierprotein-  (cytosol)
   Genes: contig_1_427449_426697 or contig_1_343996_343565

12. 3-oxoacyl-[acyl-carrier-protein] reductase (n-C18:1), EC 1.1.1.100
   H+ + NADPH + 3-oxo-cis-vacc-11-enoyl-[acyl-carrier protein] <=> NADP + (R)-3-hydroxy-cis-vacc-11-enoyl-[acyl-carrier protein]  (cytosol)
   Genes: contig_1_427449_426697 or contig_1_343996_343565